Shigella_0 (cgj-tang/MAMBO_MCMC_run): Lysine biosynthesis
Organism: Shigella flexneri 2002017
8 reactions and 6 genes.
The model file names no subsystems; reactions are grouped by the subsystem or pathway that their identifiers have in BiGG, VMH, KEGG or MetaCyc, so a group may be only a fragment of its pathway.

reaction | equation | compartment | EC | gene rule | PMID
rxn03012 | L-2-Amino-6-oxopimelate → H2O + H+ + tetrahydrodipicolinate | cytosol_0 | 3.5.99.- | unknown gene | -
N Succinyl L 2 6 diaminoheptanedioate 2 oxoglutarate amino transferase | 2-Oxoglutarate + N-Succinyl-L-2,6-diaminopimelate ⇌ L-Glutamate + N-Succinyl-L-2-amino-6-oxopimelate | cytosol_0 | 2.6.1.17 | fig|591020.3.peg.3964 | -
Succinyl CoA 2 3 4 5 tetrahydropyridine 2 6 dicarboxylate N succinyltransferase | CoA + N-Succinyl-L-2-amino-6-oxopimelate → H2O + Succinyl-CoA + tetrahydrodipicolinate | cytosol_0 | 2.3.1.117 | (fig|591020.3.peg.174) or (fig|591020.3.peg.174) | -
N-Succinyl-LL-2,6-diaminoheptanedioate amidohydrolase | H2O + N-Succinyl-L-2,6-diaminopimelate ⇌ Succinate + LL-2,6-Diaminopimelate | cytosol_0 | 3.5.1.18 | fig|591020.3.peg.3003 | -
LL-2,6-Diaminoheptanedioate 2-epimerase | LL-2,6-Diaminopimelate ⇌ meso-2,6-Diaminopimelate | cytosol_0 | 5.1.1.7 | fig|591020.3.peg.4542 | -
UDP N acetylmuramoyl L alanyl D glutamate L meso 2 6 diaminoheptanedioate gamma ligase ADP forming | ATP + meso-2,6-Diaminopimelate + UDP-N-acetylmuramoyl-L-alanyl-D-glutamate → ADP + Phosphate + H+ + UDP-N-acetylmuramoyl-L-alanyl-D-gamma-glutamyl-meso-2-6-diaminopimelate | cytosol_0 | 6.3.2.13 | fig|591020.3.peg.96 | -
UDP N acetylmuramoyl L alanyl D glutamyl meso 2 6 diaminoheptanedioate D alanyl D alanine ligaseADP forming | ATP + Ala-Ala + UDP-N-acetylmuramoyl-L-alanyl-D-gamma-glutamyl-meso-2-6-diaminopimelate → ADP + Phosphate + H+ + UDP-N-acetylmuramoyl-L-alanyl-D-glutamyl-6-carboxy-L-lysyl-D-alanyl- D-alanine | cytosol_0 | 6.3.2.10, 6.3.2.15 | unknown gene | -
meso 2 6 diaminoheptanedioate carboxy lyase L lysine forming | H+ + meso-2,6-Diaminopimelate ⇌ CO2 + L-Lysine | cytosol_0 | 4.1.1.20 | fig|591020.3.peg.3380 | -